Lactobacillus johnsonii strain UBA1156 (Tjmoutinho/Lactobacillus): Retinol metabolism
Organism: Lactobacillus johnsonii
4 reactions and 3 genes.
The model file names no subsystems; reactions are grouped by the subsystem or pathway that their identifiers have in BiGG, VMH, KEGG or MetaCyc, so a group may be only a fragment of its pathway.

reaction | equation | compartment | EC | gene rule | PMID
Palmitoyl-CoA:retinol O-acyltransferase | Palmitoyl-CoA + Retinol <=> CoA + Retinol palmitate | cytosol | 2.3.1.76 | 33959_._342_._peg_._838 | -
Acyl-CoA:retinol O-acyltransferase | Retinol + Acyl-CoA <=> CoA + H+ + Retinyl ester | cytosol | 2.3.1.76 | 33959_._342_._peg_._838 | -
Retinol:NAD+ oxidoreductase | NAD + Retinol <=> NADH + H+ + Retinal | cytosol | 1.1.1.1, 1.1.1.105 | 33959_._342_._peg_._563 or 33959_._342_._peg_._689 | -
Palmitoyl-CoA:retinol O-acyltransferase | Palmitoyl-CoA + 11-cis-Retinol <=> CoA + 11-cis-Retinyl palmitate | cytosol | 2.3.1.76 | 33959_._342_._peg_._838 | -